5-methoxybenzimidazolyl adenosylcobamide biosynthesis from adenosylcobinamide-GDP in an organism or community that the file does not name
Subsystem of filtered-Reactions.tbl (DriesClose/Validation-PaRMMoSaHN), a genome-scale metabolic model of an organism or community that the file does not name. It holds 4 reactions and 2 genes.

1. Nicotinate-nucleotide:dimethylbenzimidazole phospho-D-ribosyltransferase, EC 2.4.2.21
   Nicotinate ribonucleotide + Dimethylbenzimidazole <=> H+ + Niacin + alpha-Ribazole 5'-phosphate  (cytosol)
   Genes: NOEMGP_03145

2. Adenosylcobalamin 5'-phosphate synthase, EC 2.7.8.26
   alpha-Ribazole + Adenosylcobinamide-GDP <=> H+ + GMP + Calomide  (cytosol)
   Genes: NOEMGP_03135

3. Nicotinate-nucleotide 5-hydroxybenzimidazole phosphoribosyltransferase, EC 2.4.2.21
   Nicotinate ribonucleotide + 5-hydroxybenzimidazole => H+ + Niacin + N1-(5-Phospho-alpha-D-ribosyl)-5-hydroxybenzimidazole  (cytosol)
   Genes: NOEMGP_03145

4. adenosylcobinamide-GDP ribazoletransferase, EC 2.7.8.26
   Adenosylcobinamide-GDP + N1-(5-Phospho-alpha-D-ribosyl)-5-hydroxybenzimidazole => H+ + GMP + Coalpha-[alpha-(5-hydroxybenzimidazolyl)]-Cobeta-adenosylcobamide 5'-phosphate  (cytosol)
   Genes: NOEMGP_03135